Glutamate metabolism in Campylobacter jejuni subsp jejuni 1997 7
Subsystem of AGORA2 Campylobacter jejuni subsp jejuni 1997 7, a genome-scale metabolic model of Campylobacter jejuni subsp jejuni 1997 7, version 2.01. It holds 9 reactions and 12 genes.

reaction | equation | compartment | EC | gene rule | PMID
D-Glutamate hydro-lyase (cyclizing) | D-Glutamate <=> 5-Oxo-D-proline + Water | cytosol | - | CJE21_RS05230 | -
glutamate racemase | D-Glutamate <=> L-glutamate | cytosol | 5.1.1.3 | 889223.3.1255.peg | -
ATP:L-glutamate 1-phosphotransferase | ATP + L-glutamate + proton <=> ADP + L-Glutamyl 1-phosphate | cytosol | - | CJE21_RS06250 or WP_002855324.1 | -
Glutamine Synthetase | ATP + L-glutamate + Ammonium => ADP + L-glutamine + proton + hydrogenphosphate | cytosol | 6.3.1.2 | 889223.3.922_18.peg | -
L-Glutamate:NADP+ oxidoreductase (transaminating) | 2 L-glutamate + Nicotinamide adenine dinucleotide phosphate <=> 2-Oxoglutarate + L-glutamine + proton + Nicotinamide adenine dinucleotide phosphate - reduced | cytosol | 1.4.1.13 | CJE21_RS00870 and CJE21_RS00875 | -
glutamate synthase (NADH2) | 2-Oxoglutarate + L-glutamine + proton + Nicotinamide adenine dinucleotide - reduced => 2 L-glutamate + Nicotinamide adenine dinucleotide | cytosol | 1.4.1.13 | 889223.3.1514_2.peg or 889223.3.1515_1.peg | -
Glutamate Decarboxylase | L-glutamate + proton => 4-Aminobutanoate + Carbon dioxide | cytosol | 4.1.1.15 | WP_032599057.1 or CJE21_RS01390 | -
1-pyrroline-5-carboxylate dehydrogenase | 1-Pyrroline-5-carboxylate + 2 Water + Nicotinamide adenine dinucleotide => L-glutamate + proton + Nicotinamide adenine dinucleotide - reduced | cytosol | 1.5.1.12 | CJE21_RS04060 | -
1-pyrroline-5-carboxylate dehydrogenase | L-Glutamate 5-semialdehyde + Water + Nicotinamide adenine dinucleotide => L-glutamate + 2 proton + Nicotinamide adenine dinucleotide - reduced | cytosol | 1.5.1.12 | CJE21_RS04060 | -